One subsystem of KBase model GCF_001586215.1, a genome-scale metabolic model of Corynebacterium simulans: 20 reactions and 12 genes.
The model file names no subsystems; reactions are grouped by the subsystem or pathway that their identifiers have in BiGG, VMH, KEGG or MetaCyc, so a group may be only a fragment of its pathway.

1. Uroporphyrinogen I carboxy-lyase, EC 4.1.1.37
   4 H+ + UroporphyrinogenI <-> 4 CO2 + CoproporphyrinogenI  (cytosol)
   Genes: WM42_RS05030

2. 5-aminolevulinate hydro-lyase (adding 5-aminolevulinate and cyclizing; porphobilinogen-forming), EC 4.2.1.24
   2 5-Aminolevulinate -> 2 H2O + H+ + Porphobilinogen  (cytosol)
   Genes: WM42_RS05045

3. porphobilinogen:(4-[2-carboxyethyl]-3-[carboxymethyl]pyrrol-2-yl)methyltransferase (hydrolysing), EC 2.5.1.61, 4.3.1.8
   H2O + 4 Porphobilinogen -> 4 NH3 + Hydroxymethylbilane  (cytosol)
   Genes: WM42_RS05055

4. Hydroxymethylbilane hydro-lyase(cyclizing), EC 4.2.1.75
   Hydroxymethylbilane <-> H2O + UroporphyrinogenIII  (cytosol)
   Genes: WM42_RS05050

5. Uroporphyrinogen-III carboxy-lyase, EC 4.1.1.37
   4 H+ + UroporphyrinogenIII <-> 4 CO2 + CoproporphyrinogenIII  (cytosol)
   Genes: WM42_RS05030

6. Coproporphyrinogen:oxygen oxidoreductase(decarboxylating), EC 1.3.3.3
   O2 + 2 H+ + CoproporphyrinogenIII <-> 2 H2O + 2 CO2 + ProtoporphyrinogenIX  (cytosol)
   Genes: WM42_RS10340

7. Protoporphyrinogen-IX:oxygen oxidoreductase, EC 1.3.3.4
   3 O2 + 2 ProtoporphyrinogenIX <-> 6 H2O + 2 Protoporphyrin  (cytosol)
   Genes: WM42_RS05025

8. protoheme ferro-lyase (protoporphyrin-forming), EC 4.99.1.1
   Protoporphyrin + Fe2+ <-> Heme + 2 H+  (cytosol)
   Genes: WM42_RS00530

9. protoheme IX farnesyltransferase, EC 2.5.1.-
   H2O + Heme + Farnesyldiphosphate <-> PPi + H+ + hemeO  (cytosol)
   Genes: WM42_RS00655

10. (S)-4-Amino-5-oxopentanoate 4,5-aminomutase, EC 5.4.3.8
   5-Aminolevulinate <-> L-Glutamate1-semialdehyde  (cytosol)
   Genes: WM42_RS04975

11. L-glutamate-semialdehyde: NADP+ oxidoreductase(L-glutamyl-tRNA(Glu)-forming), EC 1.2.1.70
   NADPH + H+ + L-Glutamyl-tRNA-Glu <-> NADP + L-Glutamate1-semialdehyde + tRNA-Glu  (cytosol)
   Genes: WM42_RS05060

12. L-Glutamate:tRNA(Glu) ligase (AMP-forming), EC 6.1.1.17, 6.1.1.24
   ATP + L-Glutamate + tRNA-Glu -> PPi + AMP + H+ + L-Glutamyl-tRNA-Glu  (cytosol)
   Genes: WM42_RS00975

13. Nicotinate-nucleotide:dimethylbenzimidazole phospho-D-ribosyltransferase, EC 2.4.2.21
   Nicotinate ribonucleotide + Dimethylbenzimidazole <-> H+ + Niacin + alpha-Ribazole 5'-phosphate  (cytosol)
   Genes: WM42_RS10895

14. alpha-ribazole 5-phosphate phosphatase, EC 3.1.3.73
   H2O + alpha-Ribazole 5'-phosphate -> Phosphate + alpha-Ribazole  (cytosol)

15. Adenosylcobalamin 5'-phosphate synthase, EC 2.7.8.26
   alpha-Ribazole + Adenosylcobinamide-GDP -> H+ + GMP + Calomide  (cytosol)

16. ATP:cobinamide Cobeta-adenosyltransferase, EC 2.5.1.17
   ATP + H+ + Cobinamide -> Triphosphate + Adenosyl cobinamide  (cytosol)

17. rxn04413, EC 2.7.1.156
   GTP + Adenosyl cobinamide -> GDP + H+ + Adenosyl cobinamide phosphate  (cytosol)

18. Adenosyl cobinamide phosphate guanyltransferase, EC 2.7.7.62
   GTP + Adenosyl cobinamide phosphate -> PPi + H+ + Adenosylcobinamide-GDP  (cytosol)

19. S-Adenosyl-L-methionine:uroporphyrin-III C-methyltransferase, EC 1.3.1.76
   NAD + Precorrin 2 -> NADH + 2 H+ + Sirohydrochlorin  (cytosol)

20. S-Adenosyl-L-methionine:uroporphyrin-III C-methyltransferase, EC 4.99.1.4
   Sirohydrochlorin + Fe2+ -> 2 H+ + Siroheme  (cytosol)

Genes: WM42_RS05030, WM42_RS05055, WM42_RS05050, WM42_RS00975, WM42_RS05045, WM42_RS04975, WM42_RS00655, WM42_RS10340, WM42_RS05025, WM42_RS10895, WM42_RS05060, WM42_RS00530

Subsystem: Porphyrin and chlorophyll metabolism